Burkholderia_xenovorans_LB400_SEED_model (yw595/SEED): dTDP-rhamnose synthesis
Organism: Paraburkholderia xenovorans LB400
4 reactions and 12 genes.

1. dTTP:alpha-D-glucose-1-phosphate thymidylyltransferase, EC 2.7.7.33
   Glucose-1-phosphate + TTP <=> PPi + dTDPglucose  (cytosol)
   Genes: (peg.3871) or (peg.4181) or (peg.7610)

2. dTDPglucose 4,6-hydro-lyase, EC 4.2.1.46
   dTDPglucose => H2O + dTDP-4-oxo-6-deoxy-D-glucose  (cytosol)
   Genes: (peg.2104) or (peg.4180) or (peg.7608)

3. dTDP-4-dehydro-6-deoxy-D-glucose 3,5-epimerase, EC 5.1.3.13
   dTDP-4-oxo-6-deoxy-D-glucose <=> dTDP-4-oxo-L-rhamnose  (cytosol)
   Genes: (peg.1022) or (peg.3853) or (peg.7611) or (peg.7753)

4. dTDP-6-deoxy-L-mannose:NADP+ 4-oxidoreductase, EC 1.1.1.133
   NADP + dTDP-rhamnose <=> NADPH + H+ + dTDP-4-oxo-L-rhamnose  (cytosol)
   Genes: (peg.7609) or (peg.7931)

Genes: peg.3871, peg.4181, peg.7610, peg.2104, peg.4180, peg.7608, peg.1022, peg.3853, peg.7611, peg.7753, peg.7609, peg.7931